Aflatoxin biosynthesis in Acinetobacter baumannii MDR-ZJ06
Subsystem of Path2Models BMID000000140641, a genome-scale metabolic model of Acinetobacter baumannii MDR-ZJ06. It holds 1 reaction and 5 genes.
The model assigns no subsystems; reactions are grouped by the KEGG pathway of their KEGG reaction, so a group may be only a fragment of its pathway. Arrows are two-way because the pipeline did not curate directions.

1. Acetyl-CoA:carbon-dioxide ligase (ADP-forming), EC 6.4.1.2
   H(+) + malonyl-CoA(5-) + ADP + phosphate <-> acetyl-CoA(4-) + ATP + bicarbonate  (intracellular)
   Genes: ABZJ_00646 or ABZJ_02318 or ABZJ_02319 or ABZJ_03299 or ABZJ_01429

Genes: ABZJ_00646, ABZJ_02318, ABZJ_02319, ABZJ_03299, ABZJ_01429